One subsystem of Lactobacillus paralimentarius DSM 19674 (Tjmoutinho/Lactobacillus), a genome-scale metabolic model of Companilactobacillus paralimentarius: 4 reactions and 2 genes.
The model file names no subsystems; reactions are grouped by the subsystem or pathway that their identifiers have in BiGG, VMH, KEGG or MetaCyc, so a group may be only a fragment of its pathway.

1. L-Isoleucine:2-oxoglutarate aminotransferase, EC 2.6.1.42
   2-Oxoglutarate + L-Isoleucine <=> L-Glutamate + 3MOP  (cytosol)
   Genes: 1423788_._3_._peg_._2669

2. L-Valine:2-oxoglutarate aminotransferase, EC 2.6.1.42, 2.6.1.6
   2-Oxoglutarate + L-Valine <=> L-Glutamate + 3-Methyl-2-oxobutanoate  (cytosol)
   Genes: 1423788_._3_._peg_._2669

3. L-Leucine:2-oxoglutarate aminotransferase, EC 2.6.1.42, 2.6.1.6, 2.6.1.67
   2-Oxoglutarate + L-Leucine <=> L-Glutamate + 4MOP  (cytosol)
   Genes: 1423788_._3_._peg_._2669

4. acetyl-CoA:propanoyl-CoA 2-C-acetyltransferase, EC 2.3.1.16, 2.3.1.9
   Acetyl-CoA + Propionyl-CoA <=> CoA + 2-Methylacetoacetyl-CoA  (cytosol)
   Genes: 1423788_._3_._peg_._2662

Genes: 1423788_._3_._peg_._2669, 1423788_._3_._peg_._2662

Subsystem: Valine, leucine and isoleucine degradation